Cofactor and Prosthetic Group Metabolism in an organism or community that the file does not name
Subsystem of SRR9274719.asm1 (Gibbons-Lab/2021_microbiome_course_data), a genome-scale metabolic model of an organism or community that the file does not name. It holds 18 reactions and 15 genes.
The model file names no subsystems; reactions are grouped by the subsystem or pathway that their identifiers have in BiGG, VMH, KEGG or MetaCyc, so a group may be only a fragment of its pathway.

1. Alkaline phosphatase (Dihydroneopterin) (AKP1_2)
   2-Amino-4-hydroxy-6-(erythro-1,2,3-trihydroxypropyl)dihydropteridine triphosphate + 3 H2O -> Dihydroneopterin + 2 H+ + 3 Phosphate  (cytosol)
   Genes: k141_52_39

2. 4-(cytidine 5'-diphospho)-2-C-methyl-D-erythritol kinase (CDPMEK_1)
   4-(cytidine 5'-diphospho)-2-C-methyl-D-erythritol + ATP -> 2-phospho-4-(cytidine 5'-diphospho)-2-C-methyl-D-erythritol + ADP + H+  (cytosol)
   Genes: k141_34_6

3. Dephospho-CoA kinase (DPCOAK_1)
   ATP + Dephospho-CoA -> ADP + CoA + H+  (cytosol)
   Genes: k141_62_63

4. GTP cyclohydrolase II (GTPCII_1)
   GTP + 3 H2O -> 2 5 Diamino 6 hydroxy 4 5 phosphoribosylamino pyrimidine + Formate + 2 H+ + Diphosphate  (cytosol)

5. ATP:GTP 3'-diphosphotransferase (GTPDPK_1), EC 2.7.6.5
   ATP + GTP -> AMP + Guanosine 3'-diphosphate 5'-triphosphate + H+  (cytosol)
   Genes: k141_28_181 or k141_28_209
   Rhea 22088, 22089; KEGG R00429; MetaNetX MNXR100457

6. Hydroxymethylpyrimidine kinase (ATP) (HMPK1_1)
   4-Amino-5-hydroxymethyl-2-methylpyrimidine + ATP -> 4-Amino-2-methyl-5-phosphomethylpyrimidine + ADP + H+  (cytosol)
   Genes: k141_28_45

7. Lipoate-ATP adenylate transferase (LIPATPT_2)
   ATP + H+ + Lipoate -> Lipoyl-AMP + Diphosphate  (cytosol)
   Genes: k141_6_25

8. NAD kinase (NADK_1)
   ATP + NAD+ -> ADP + NADP+ + H+  (cytosol)
   Genes: k141_41_133

9. Phosphopantothenate-cysteine ligase (PPNCL2_1)
   D-4'-Phosphopantothenate + CTP + L-Cysteine -> N-((R)-4-Phosphopantothenoyl)-L-cysteine + CMP + Diphosphate + H+  (cytosol)
   Genes: k141_38_96

10. Riboflavin kinase (RBFK_1)
   ATP + Riboflavin C17H20N4O6 -> ADP + FMN C17H19N4O9P + H+  (cytosol)
   Genes: k141_12_101

11. FMN adenylyltransferase (FMNAT_1)
   ATP + FMN C17H19N4O9P + H+ -> FAD + Diphosphate  (cytosol)
   Genes: k141_12_101

12. Riboflavin synthase (RBFSa_1)
   4-(1-D-Ribitylamino)-5-aminouracil + 3,4-dihydroxy-2-butanone 4-phosphate -> 6,7-Dimethyl-8-(1-D-ribityl)lumazine + 2 H2O + Phosphate  (cytosol)

13. Staphyloferrin A Mediated Iron Acquisition (SMIA1)
   Fe2+ + Staphyloferrin A <-> Iron bound extracellular staphyloferrin A  (extracellular space)
   Genes: k141_28_172

14. Staphyloferrin B Mediated Iron Acquisition (SMIB1)
   Fe2+ + Staphyloferrin B <-> Iron bound extracellular staphyloferrin B  (extracellular space)
   Genes: k141_28_172

15. Hydrogen peroxide reductase (thioredoxin) (THIORDXi), EC 1.11.1.15, 1.11.1.16
   Hydrogen peroxide + Reduced thioredoxin -> 2 H2O + Oxidized thioredoxin  (cytosol)
   Genes: k141_41_124 or k141_6_13
   MetaNetX MNXR104815

16. Glycine-cleavage complex (GCCa_1)
   GcvH N6-(lipoyl)lysine + Glycine + H+ -> CO2 + S-Aminomethyldihydrolipoylprotein (gcvH)  (cytosol)
   Genes: k141_6_18

17. Glycine cleavage complex (GCCb_1)
   S-Aminomethyldihydrolipoylprotein (gcvH) + 5,6,7,8-Tetrahydrofolate -> Dihydrolipolprotein (gcvH) + 5,10-Methylenetetrahydrofolate + Ammonium  (cytosol)
   Genes: k141_6_18

18. Glycine-cleavage complex (GCCc_1)
   Dihydrolipolprotein (gcvH) + NAD+ <-> GcvH N6-(lipoyl)lysine + H+ + NADH  (cytosol)
   Genes: k141_41_168 and k141_6_18

Genes: k141_52_39, k141_34_6, k141_62_63, k141_12_101, k141_6_18, k141_41_168, k141_28_181, k141_28_209, k141_28_45, k141_6_25, k141_41_133, k141_38_96, k141_28_172, k141_41_124, k141_6_13